SGB_006 (petemeng/metagenomics-best-practices), a genome-scale metabolic model of an organism or community that the file does not name: subsystems with one or two reactions (part 3 of 3)

Kdo transfer to lipid IVA (P. gingivalis)
1. CMP-3-deoxy-D-manno-oct-2-ulosonate:lipid IVA 3-deoxy-D-manno-oct-2-ulosonate transferase, EC 2.4.99.12
   CMP-KDO + Lipid IV(A) -> H+ + CMP + KDO-lipid IV(A)  (cytosol)
   Genes: SGB_006__k141_25822_4
2. CMP-3-deoxy-D-manno-oct-2-ulosonate:(KDO)-lipid IVA 3-deoxy-D-manno-oct-2-ulosonate transferase, EC 2.4.99.13
   CMP-KDO + KDO-lipid IV(A) -> H+ + CMP + kdo2-lipid iva  (cytosol)
   Genes: SGB_006__k141_25822_4

Kdo transfer to lipid IVA (generic)
1. CMP-3-deoxy-D-manno-oct-2-ulosonate:lipid IVA 3-deoxy-D-manno-oct-2-ulosonate transferase, EC 2.4.99.12
   CMP-KDO + Lipid IV(A) -> H+ + CMP + KDO-lipid IV(A)  (cytosol)
   Genes: SGB_006__k141_25822_4
2. CMP-3-deoxy-D-manno-oct-2-ulosonate:(KDO)-lipid IVA 3-deoxy-D-manno-oct-2-ulosonate transferase, EC 2.4.99.13
   CMP-KDO + KDO-lipid IV(A) -> H+ + CMP + kdo2-lipid iva  (cytosol)
   Genes: SGB_006__k141_25822_4

Kdo transfer to lipid IVA (Vibrio cholerae serogroup O1 El Tor)
1. CMP-3-deoxy-D-manno-oct-2-ulosonate:lipid IVA 3-deoxy-D-manno-oct-2-ulosonate transferase, EC 2.4.99.12
   CMP-KDO + Lipid IV(A) -> H+ + CMP + KDO-lipid IV(A)  (cytosol)
   Genes: SGB_006__k141_25822_4

Kdo transfer to lipid IVA (Brucella)
1. CMP-3-deoxy-D-manno-oct-2-ulosonate:lipid IVA 3-deoxy-D-manno-oct-2-ulosonate transferase, EC 2.4.99.12
   CMP-KDO + Lipid IV(A) -> H+ + CMP + KDO-lipid IV(A)  (cytosol)
   Genes: SGB_006__k141_25822_4
2. CMP-3-deoxy-D-manno-oct-2-ulosonate:(KDO)-lipid IVA 3-deoxy-D-manno-oct-2-ulosonate transferase, EC 2.4.99.13
   CMP-KDO + KDO-lipid IV(A) -> H+ + CMP + kdo2-lipid iva  (cytosol)
   Genes: SGB_006__k141_25822_4

Kdo transfer to lipid IVA (H. pylori)
1. CMP-3-deoxy-D-manno-oct-2-ulosonate:lipid IVA 3-deoxy-D-manno-oct-2-ulosonate transferase, EC 2.4.99.12
   CMP-KDO + Lipid IV(A) -> H+ + CMP + KDO-lipid IV(A)  (cytosol)
   Genes: SGB_006__k141_25822_4
2. CMP-3-deoxy-D-manno-oct-2-ulosonate:(KDO)-lipid IVA 3-deoxy-D-manno-oct-2-ulosonate transferase, EC 2.4.99.13
   CMP-KDO + KDO-lipid IV(A) -> H+ + CMP + kdo2-lipid iva  (cytosol)
   Genes: SGB_006__k141_25822_4

lactose degradation II
1. 3-Ketolactose galactohydrolase, EC 3.2.1.23
   H2O + 3-Ketolactose -> beta-D-Glucose + 3-Keto-beta-D-galactose  (cytosol)
   Genes: SGB_006__k141_2085_12 or SGB_006__k141_50846_3

(5R)-carbapenem carboxylate biosynthesis
1. L-erythro-4-Hydroxyglutamate:NAD+ oxidoreductase, EC 1.2.1.88
   2 H+ + NADH + 4-Hydroxy-L-glutamate <-> H2O + NAD + L-4-Hydroxyglutamatesemialdehyde  (cytosol)
   Genes: SGB_006__k141_18916_3 or SGB_006__k141_37182_3 or SGB_006__k141_39141_5
2. proline oxidase, EC 1.5.5.2
   L-Proline + Ubiquinone-8 -> H+ + 1-Pyrroline-5-carboxylate + Ubiquinol-8  (cytosol)
   Genes: SGB_006__k141_18916_3 or SGB_006__k141_28838_6

cyclohexanol degradation
1. 6-Oxohexanoate:NADP oxidoreductase, EC 1.2.1.4
   H2O + NADP + 6-Oxohexanoate <-> 2 H+ + NADPH + Adipate  (cytosol)
   Genes: SGB_006__k141_37182_3 or SGB_006__k141_39141_5 or SGB_006__k141_42288_2

nylon-6 oligomer degradation
1. 6-Oxohexanoate:NADP oxidoreductase, EC 1.2.1.4
   H2O + NADP + 6-Oxohexanoate <-> 2 H+ + NADPH + Adipate  (cytosol)
   Genes: SGB_006__k141_37182_3 or SGB_006__k141_39141_5 or SGB_006__k141_42288_2

adenosylcobalamin biosynthesis from adenosylcobinamide-GDP I
1. Adenosylcobalamin 5'-phosphate synthase, EC 2.7.8.26
   alpha-Ribazole + Adenosylcobinamide-GDP <-> H+ + GMP + Calomide  (cytosol)
   Genes: SGB_006__k141_18017_2
2. adenosylcobinamide-GDP ribazoletransferase, EC 2.7.8.26
   Adenosylcobinamide-GDP + N1-(5-Phospho-alpha-D-ribosyl)-5-hydroxybenzimidazole -> H+ + GMP + Coalpha-[alpha-(5-hydroxybenzimidazolyl)]-Cobeta-adenosylcobamide 5'-phosphate  (cytosol)
   Genes: SGB_006__k141_18017_2

phenyl adenosylcobamide biosynthesis from adenosylcobinamide-GDP
1. Adenosylcobalamin 5'-phosphate synthase, EC 2.7.8.26
   alpha-Ribazole + Adenosylcobinamide-GDP <-> H+ + GMP + Calomide  (cytosol)
   Genes: SGB_006__k141_18017_2
2. adenosylcobinamide-GDP ribazoletransferase, EC 2.7.8.26
   Adenosylcobinamide-GDP + N1-(5-Phospho-alpha-D-ribosyl)-5-hydroxybenzimidazole -> H+ + GMP + Coalpha-[alpha-(5-hydroxybenzimidazolyl)]-Cobeta-adenosylcobamide 5'-phosphate  (cytosol)
   Genes: SGB_006__k141_18017_2

4-methylphenyl adenosylcobamide biosynthesis from adenosylcobinamide-GDP
1. Adenosylcobalamin 5'-phosphate synthase, EC 2.7.8.26
   alpha-Ribazole + Adenosylcobinamide-GDP <-> H+ + GMP + Calomide  (cytosol)
   Genes: SGB_006__k141_18017_2
2. adenosylcobinamide-GDP ribazoletransferase, EC 2.7.8.26
   Adenosylcobinamide-GDP + N1-(5-Phospho-alpha-D-ribosyl)-5-hydroxybenzimidazole -> H+ + GMP + Coalpha-[alpha-(5-hydroxybenzimidazolyl)]-Cobeta-adenosylcobamide 5'-phosphate  (cytosol)
   Genes: SGB_006__k141_18017_2

adeninyl adenosylcobamide biosynthesis from adenosylcobinamide-GDP
1. Adenosylcobalamin 5'-phosphate synthase, EC 2.7.8.26
   alpha-Ribazole + Adenosylcobinamide-GDP <-> H+ + GMP + Calomide  (cytosol)
   Genes: SGB_006__k141_18017_2
2. adenosylcobinamide-GDP ribazoletransferase, EC 2.7.8.26
   Adenosylcobinamide-GDP + N1-(5-Phospho-alpha-D-ribosyl)-5-hydroxybenzimidazole -> H+ + GMP + Coalpha-[alpha-(5-hydroxybenzimidazolyl)]-Cobeta-adenosylcobamide 5'-phosphate  (cytosol)
   Genes: SGB_006__k141_18017_2

2-methyladeninyl adenosylcobamide biosynthesis from adenosylcobinamide-GDP
1. Adenosylcobalamin 5'-phosphate synthase, EC 2.7.8.26
   alpha-Ribazole + Adenosylcobinamide-GDP <-> H+ + GMP + Calomide  (cytosol)
   Genes: SGB_006__k141_18017_2
2. adenosylcobinamide-GDP ribazoletransferase, EC 2.7.8.26
   Adenosylcobinamide-GDP + N1-(5-Phospho-alpha-D-ribosyl)-5-hydroxybenzimidazole -> H+ + GMP + Coalpha-[alpha-(5-hydroxybenzimidazolyl)]-Cobeta-adenosylcobamide 5'-phosphate  (cytosol)
   Genes: SGB_006__k141_18017_2

5-methoxy-6-methylbenzimidazolyl adenosylcobamide biosynthesis from adenosylcobinamide-GDP
1. Adenosylcobalamin 5'-phosphate synthase, EC 2.7.8.26
   alpha-Ribazole + Adenosylcobinamide-GDP <-> H+ + GMP + Calomide  (cytosol)
   Genes: SGB_006__k141_18017_2
2. adenosylcobinamide-GDP ribazoletransferase, EC 2.7.8.26
   Adenosylcobinamide-GDP + N1-(5-Phospho-alpha-D-ribosyl)-5-hydroxybenzimidazole -> H+ + GMP + Coalpha-[alpha-(5-hydroxybenzimidazolyl)]-Cobeta-adenosylcobamide 5'-phosphate  (cytosol)
   Genes: SGB_006__k141_18017_2

5-methoxybenzimidazolyl adenosylcobamide biosynthesis from adenosylcobinamide-GDP
1. Adenosylcobalamin 5'-phosphate synthase, EC 2.7.8.26
   alpha-Ribazole + Adenosylcobinamide-GDP <-> H+ + GMP + Calomide  (cytosol)
   Genes: SGB_006__k141_18017_2
2. adenosylcobinamide-GDP ribazoletransferase, EC 2.7.8.26
   Adenosylcobinamide-GDP + N1-(5-Phospho-alpha-D-ribosyl)-5-hydroxybenzimidazole -> H+ + GMP + Coalpha-[alpha-(5-hydroxybenzimidazolyl)]-Cobeta-adenosylcobamide 5'-phosphate  (cytosol)
   Genes: SGB_006__k141_18017_2

5-methylbenzimidazolyl adenosylcobamide biosynthesis from adenosylcobinamide-GDP
1. Adenosylcobalamin 5'-phosphate synthase, EC 2.7.8.26
   alpha-Ribazole + Adenosylcobinamide-GDP <-> H+ + GMP + Calomide  (cytosol)
   Genes: SGB_006__k141_18017_2
2. adenosylcobinamide-GDP ribazoletransferase, EC 2.7.8.26
   Adenosylcobinamide-GDP + N1-(5-Phospho-alpha-D-ribosyl)-5-hydroxybenzimidazole -> H+ + GMP + Coalpha-[alpha-(5-hydroxybenzimidazolyl)]-Cobeta-adenosylcobamide 5'-phosphate  (cytosol)
   Genes: SGB_006__k141_18017_2

5-hydroxybenzimidazolyl adenosylcobamide biosynthesis from adenosylcobinamide-GDP
1. Adenosylcobalamin 5'-phosphate synthase, EC 2.7.8.26
   alpha-Ribazole + Adenosylcobinamide-GDP <-> H+ + GMP + Calomide  (cytosol)
   Genes: SGB_006__k141_18017_2
2. adenosylcobinamide-GDP ribazoletransferase, EC 2.7.8.26
   Adenosylcobinamide-GDP + N1-(5-Phospho-alpha-D-ribosyl)-5-hydroxybenzimidazole -> H+ + GMP + Coalpha-[alpha-(5-hydroxybenzimidazolyl)]-Cobeta-adenosylcobamide 5'-phosphate  (cytosol)
   Genes: SGB_006__k141_18017_2

benzimidazolyl adenosylcobamide biosynthesis from adenosylcobinamide-GDP
1. Adenosylcobalamin 5'-phosphate synthase, EC 2.7.8.26
   alpha-Ribazole + Adenosylcobinamide-GDP <-> H+ + GMP + Calomide  (cytosol)
   Genes: SGB_006__k141_18017_2
2. adenosylcobinamide-GDP ribazoletransferase, EC 2.7.8.26
   Adenosylcobinamide-GDP + N1-(5-Phospho-alpha-D-ribosyl)-5-hydroxybenzimidazole -> H+ + GMP + Coalpha-[alpha-(5-hydroxybenzimidazolyl)]-Cobeta-adenosylcobamide 5'-phosphate  (cytosol)
   Genes: SGB_006__k141_18017_2

adenosylcobalamin biosynthesis from adenosylcobinamide-GDP II
1. Adenosylcobalamin 5'-phosphate synthase, EC 2.7.8.26
   alpha-Ribazole + Adenosylcobinamide-GDP <-> H+ + GMP + Calomide  (cytosol)
   Genes: SGB_006__k141_18017_2
2. adenosylcobinamide-GDP ribazoletransferase, EC 2.7.8.26
   Adenosylcobinamide-GDP + N1-(5-Phospho-alpha-D-ribosyl)-5-hydroxybenzimidazole -> H+ + GMP + Coalpha-[alpha-(5-hydroxybenzimidazolyl)]-Cobeta-adenosylcobamide 5'-phosphate  (cytosol)
   Genes: SGB_006__k141_18017_2

4-toluenesulfonate degradation I
1. 4-(hydroxymethyl)benzenesulfonate:NAD+ oxidoreductase, EC 1.1.1.257
   NAD + 4-Sulfobenzyl alcohol <-> H+ + NADH + 4-Sulfobenzaldehyde  (cytosol)
   Genes: SGB_006__k141_14579_1 or SGB_006__k141_42288_2
2. 4-formylbenzenesulfonate:NAD+ oxidoreductase, EC 1.2.1.62
   H2O + NAD + 4-Sulfobenzaldehyde <-> 2 H+ + NADH + 4-Sulfobenzoate  (cytosol)
   Genes: SGB_006__k141_14579_1 or SGB_006__k141_42288_2

formaldehyde oxidation V (bacillithiol-dependent)
1. formaldehyde:NAD+ oxidoreductase (mycothiol-formylating), EC 1.1.1.306
   NAD + Formaldehyde + Mycothiol <-> H+ + NADH + S-Formylmycothiol  (cytosol)
   Genes: SGB_006__k141_21189_1
2. S-(hydroxymethyl)mycothiol:NAD+ oxidoreductase, EC 1.1.1.306
   NAD + (1S,2R,3R,4S,5S,6R)-2,3,4,5,6-pentahydroxycyclohexyl 2-{[N-acetyl-S-(hydroxymethyl)-L-cysteinyl]amino}-2-deoxy-alpha-D-glucopyranoside <-> H+ + NADH + S-Formylmycothiol  (cytosol)
   Genes: SGB_006__k141_21189_1

formaldehyde oxidation III (mycothiol-dependent)
1. formaldehyde:NAD+ oxidoreductase (mycothiol-formylating), EC 1.1.1.306
   NAD + Formaldehyde + Mycothiol <-> H+ + NADH + S-Formylmycothiol  (cytosol)
   Genes: SGB_006__k141_21189_1
2. S-(hydroxymethyl)mycothiol:NAD+ oxidoreductase, EC 1.1.1.306
   NAD + (1S,2R,3R,4S,5S,6R)-2,3,4,5,6-pentahydroxycyclohexyl 2-{[N-acetyl-S-(hydroxymethyl)-L-cysteinyl]amino}-2-deoxy-alpha-D-glucopyranoside <-> H+ + NADH + S-Formylmycothiol  (cytosol)
   Genes: SGB_006__k141_21189_1

conversion of succinate to propanoate
1. Methylmalonyl-CoA carboxy-lyase, EC 4.1.1.9
   Methylmalonyl-CoA -> CO2 + Propionyl-CoA  (cytosol)
   Genes: SGB_006__k141_31163_2 or SGB_006__k141_14574_10 or SGB_006__k141_30010_7 or SGB_006__k141_46508_5 or SGB_006__k141_48981_3
2. methylmalonyl-CoA carboxy-lyase, EC 4.1.1.9
   H+ + L-methylmalonyl-CoA -> CO2 + Propionyl-CoA  (cytosol)
   Genes: SGB_006__k141_31163_2 or SGB_006__k141_14574_10 or SGB_006__k141_30010_7 or SGB_006__k141_46508_5 or SGB_006__k141_48981_3

4-aminobenzoate biosynthesis II
1. 4-amino-4-deoxychorismate pyruvate-lyase, EC 4.1.3.38
   ADC -> H+ + Pyruvate + ABEE  (cytosol)
   Genes: SGB_006__k141_11894_5 or SGB_006__k141_11894_6 or SGB_006__k141_41346_4

PYR-TO-BUT-NADPH
1. (S)-3-Hydroxybutanoyl-CoA:NADP+ oxidoreductase, EC 1.1.1.36
   2 H+ + NADPH + Acetoacetyl-CoA -> NADP + 3-Hydroxybutanoyl-CoA  (cytosol)
   Genes: SGB_006__k141_11531_13 or SGB_006__k141_51712_2 or SGB_006__k141_6409_2
2. (S)-3-hydroxyacyl-CoA:NAD+ oxidoreductase, EC 1.1.1.35
   H+ + NADH + 3-Oxoadipyl-CoA -> NAD + (3S)-3-Hydroxyadipyl-CoA  (cytosol)
   Genes: SGB_006__k141_11531_13 or SGB_006__k141_6409_2

benzoyl-CoA degradation II (anaerobic)
1. dicarboxylate 3oxoacyl-coa thiolase (c7:0), EC 2.3.1.-
   CoA + 3-Ketopimelyl-CoA <-> Acetyl-CoA + Glutaryl-CoA  (cytosol)
   Genes: SGB_006__k141_11531_14

GDP-D-glycero-alpha-D-manno-heptose biosynthesis
1. D-glycero-beta-D-manno-heptose-7-phosphate aldose-ketose-isomerase, EC 5.3.1.28
   Sedoheptulose7-phosphate <-> D-Glycero-D-manno-heptose7-phosphate  (cytosol)
   Genes: SGB_006__k141_12659_8

taurine degradation I
1. taurine:pyruvate aminotransferase, EC 2.6.1.77
   Pyruvate + Taurine <-> L-Alanine + Sulfoacetaldehyde  (cytosol)
   Genes: SGB_006__k141_51712_2

two-component alkanesulfonate monooxygenase
1. FMNH2:NAD+ oxidoreductase, EC 1.5.1.42
   2 H+ + NADH + FMN -> NAD + FMNH2  (cytosol)

dibenzothiophene desulfurization
1. FMNH2:NAD+ oxidoreductase, EC 1.5.1.42
   2 H+ + NADH + FMN -> NAD + FMNH2  (cytosol)

pyoverdine I biosynthesis
1. L-2,4-diaminobutyrate:2-oxoglutarate 4-aminotransferase, EC 2.6.1.76
   L-Glutamate + L-Aspartate4-semialdehyde <-> 2-Oxoglutarate + L-2,4-Diaminobutyrate  (cytosol)
   Genes: SGB_006__k141_51712_2

rhizobactin 1021 biosynthesis
1. L-2,4-diaminobutyrate:2-oxoglutarate 4-aminotransferase, EC 2.6.1.76
   L-Glutamate + L-Aspartate4-semialdehyde <-> 2-Oxoglutarate + L-2,4-Diaminobutyrate  (cytosol)
   Genes: SGB_006__k141_51712_2

ectoine degradation
1. L-2,4-diaminobutyrate:2-oxoglutarate 4-aminotransferase, EC 2.6.1.76
   L-Glutamate + L-Aspartate4-semialdehyde <-> 2-Oxoglutarate + L-2,4-Diaminobutyrate  (cytosol)
   Genes: SGB_006__k141_51712_2

baumannoferrin biosynthesis
1. L-2,4-diaminobutyrate:2-oxoglutarate 4-aminotransferase, EC 2.6.1.76
   L-Glutamate + L-Aspartate4-semialdehyde <-> 2-Oxoglutarate + L-2,4-Diaminobutyrate  (cytosol)
   Genes: SGB_006__k141_51712_2

sulfoacetaldehyde degradation II
1. sulfoacetaldehyde:NAD+ oxidoreductase, EC 1.2.1.73
   H2O + NAD + Sulfoacetaldehyde <-> 2 H+ + NADH + Sulfoacetate  (cytosol)
   Genes: SGB_006__k141_39141_5 or SGB_006__k141_42288_2

bryostatin biosynthesis
1. Malonyl-CoA:[acyl-carrier-protein] S-malonyltransferase, EC 2.3.1.85, 2.3.1.86
   Malonyl-CoA + ACP -> CoA + Malonyl-acyl-carrierprotein-  (cytosol)
   Genes: SGB_006__k141_14574_10 or SGB_006__k141_26827_2 or SGB_006__k141_30010_7 or SGB_006__k141_45418_13 or SGB_006__k141_46508_5

pederin biosynthesis
1. Malonyl-CoA:[acyl-carrier-protein] S-malonyltransferase, EC 2.3.1.85, 2.3.1.86
   Malonyl-CoA + ACP -> CoA + Malonyl-acyl-carrierprotein-  (cytosol)
   Genes: SGB_006__k141_14574_10 or SGB_006__k141_26827_2 or SGB_006__k141_30010_7 or SGB_006__k141_45418_13 or SGB_006__k141_46508_5

PWY-8438
1. Malonyl-CoA:[acyl-carrier-protein] S-malonyltransferase, EC 2.3.1.85, 2.3.1.86
   Malonyl-CoA + ACP -> CoA + Malonyl-acyl-carrierprotein-  (cytosol)
   Genes: SGB_006__k141_14574_10 or SGB_006__k141_26827_2 or SGB_006__k141_30010_7 or SGB_006__k141_45418_13 or SGB_006__k141_46508_5

MQL6-NADH-OXIDO
1. quinone reductase, EC 7.1.1.2
   H+ + NADH + Menaquinone 7 -> NAD + mql7  (cytosol)
   Genes: SGB_006__k141_29594_4
2. quinone reductase, EC 7.1.1.2
   H+ + NADH + 2-Demethylmenaquinone 8 -> NAD + 2-Demethylmenaquinol 8  (cytosol)
   Genes: SGB_006__k141_29594_4

acyl-CoA hydrolysis
1. Acyl-CoA hydrolase, EC 3.1.2.20
   H2O + Acyl-CoA -> 2 H+ + CoA + Carboxylic acid  (cytosol)
   Genes: SGB_006__k141_54736_3

acyl carrier protein metabolism
1. CoA:apo-[acyl-carrier-protein] pantetheinephosphotransferase, EC 2.7.8.7
   CoA + apo-ACP <-> H+ + Adenosine 3-5-bisphosphate + ACP  (cytosol)
   Genes: SGB_006__k141_47997_2 or SGB_006__k141_54626_2

acyl carrier protein activation
1. CoA:apo-[acyl-carrier-protein] pantetheinephosphotransferase, EC 2.7.8.7
   CoA + apo-ACP <-> H+ + Adenosine 3-5-bisphosphate + ACP  (cytosol)
   Genes: SGB_006__k141_47997_2 or SGB_006__k141_54626_2

petrobactin biosynthesis
1. CoA:apo-[acyl-carrier-protein] pantetheinephosphotransferase, EC 2.7.8.7
   CoA + apo-ACP <-> H+ + Adenosine 3-5-bisphosphate + ACP  (cytosol)
   Genes: SGB_006__k141_47997_2 or SGB_006__k141_54626_2

very long chain fatty acid biosynthesis I
1. (3R)-3-Hydroxyacyl-CoA:NADP+ oxidoreductase, EC 1.1.1.36
   NADP + (R)-3-Hydroxyacyl-CoA <-> H+ + NADPH + 3-Oxoacyl-CoA  (cytosol)
   Genes: SGB_006__k141_11531_13 or SGB_006__k141_51712_2 or SGB_006__k141_6409_2

NADH to cytochrome bo oxidase electron transfer II
1. NADH:ubiquinone oxidoreductase, EC 7.1.1.2
   H+ + NADH + Q -> NAD + QH2  (cytosol)
   Genes: ((SGB_006__k141_15683_2 or SGB_006__k141_3584_5) and (SGB_006__k141_15683_3 or SGB_006__k141_3584_4) and SGB_006__k141_15683_4 and (SGB_006__k141_15683_5 or SGB_006__k141_3584_2) and (SGB_006__k141_15683_6 or SGB_006__k141_26240_9) and (SGB_006__k141_15683_7 or SGB_006__k141_26240_8)) or SGB_006__k141_29594_4
2. ubiquinol oxidase (H+-transporting), EC 7.1.1.3
   5 H+ [cytosol] + O2 [cytosol] + 2 Ubiquinol-8 [cytosol] -> 2 H2O [cytosol] + 5 H+ [extracellular space] + 2 Ubiquinone-8 [cytosol]
   Genes: (SGB_006__k141_19924_5 or SGB_006__k141_29065_1 or SGB_006__k141_33139_5) and SGB_006__k141_33139_6

NADH to cytochrome bd oxidase electron transfer II
1. NADH:ubiquinone oxidoreductase, EC 7.1.1.2
   H+ + NADH + Q -> NAD + QH2  (cytosol)
   Genes: ((SGB_006__k141_15683_2 or SGB_006__k141_3584_5) and (SGB_006__k141_15683_3 or SGB_006__k141_3584_4) and SGB_006__k141_15683_4 and (SGB_006__k141_15683_5 or SGB_006__k141_3584_2) and (SGB_006__k141_15683_6 or SGB_006__k141_26240_9) and (SGB_006__k141_15683_7 or SGB_006__k141_26240_8)) or SGB_006__k141_29594_4
2. ubiquinol oxidase, EC 7.1.1.7
   4 H+ [cytosol] + O2 [cytosol] + 2 Ubiquinol-8 [cytosol] -> 2 H2O [cytosol] + 4 H+ [extracellular space] + 2 Ubiquinone-8 [cytosol]
   Genes: (SGB_006__k141_33139_5 or SGB_006__k141_6732_1) and SGB_006__k141_33139_6

nitrate reduction VIIIb (dissimilatory)
1. NADH:ubiquinone oxidoreductase, EC 7.1.1.2
   H+ + NADH + Q -> NAD + QH2  (cytosol)
   Genes: ((SGB_006__k141_15683_2 or SGB_006__k141_3584_5) and (SGB_006__k141_15683_3 or SGB_006__k141_3584_4) and SGB_006__k141_15683_4 and (SGB_006__k141_15683_5 or SGB_006__k141_3584_2) and (SGB_006__k141_15683_6 or SGB_006__k141_26240_9) and (SGB_006__k141_15683_7 or SGB_006__k141_26240_8)) or SGB_006__k141_29594_4

queuosine biosynthesis
1. tRNA-guanine:queuine tRNA-ribosyltransferase, EC 2.4.2.29
   Base Q + tRNA guanine <-> H+ + Guanine + tRNA queuine  (cytosol)
   Genes: SGB_006__k141_50872_10

queuosine biosynthesis II (queuine salvage)
1. tRNA-guanine:queuine tRNA-ribosyltransferase, EC 2.4.2.29
   Base Q + tRNA guanine <-> H+ + Guanine + tRNA queuine  (cytosol)
   Genes: SGB_006__k141_50872_10

queuosine biosynthesis III (queuosine salvage)
1. tRNA-guanine:queuine tRNA-ribosyltransferase, EC 2.4.2.29
   Base Q + tRNA guanine <-> H+ + Guanine + tRNA queuine  (cytosol)
   Genes: SGB_006__k141_50872_10

sterol biosynthesis (methylotrophs)
1. rxn06655, EC 1.1.1.170
   3 H+ + 3 O2 + 3 NADPH + Methostenol -> 4 H2O + CO2 + 3 NADP + Lathosterol  (cytosol)
   Genes: SGB_006__k141_17250_7

(Kdo)2-lipid A biosynthesis I
1. Endotoxin Synthesis (lauroyl transferase), EC 2.3.1.241
   kdo2-lipid iva + Dodecanoyl-ACP -> ACP + Lauroyl-KDO2-lipid IV(A)  (cytosol)
   Genes: SGB_006__k141_9335_5

lipoate biosynthesis and incorporation III (Bacillus)
1. octanoyl-[acp]:protein N6-octanoyltransferase, EC 2.3.1.181
   Octanoyl-ACP + Apoprotein -> H+ + ACP + Protein N6-(octanoyl)lysine  (cytosol)
   Genes: SGB_006__k141_21943_4

lipoate biosynthesis and incorporation I
1. octanoyl-[acp]:protein N6-octanoyltransferase, EC 2.3.1.181
   Octanoyl-ACP + Apoprotein -> H+ + ACP + Protein N6-(octanoyl)lysine  (cytosol)
   Genes: SGB_006__k141_21943_4

beta myrcene degradation
1. rxn07875, EC 1.2.1.86
   H2O + NAD + Geranial <-> 2 H+ + NADH + Geranic acid  (cytosol)
   Genes: SGB_006__k141_14579_1 or SGB_006__k141_37182_3 or SGB_006__k141_39141_5

4-amino-2-methyl-5-diphosphomethylpyrimidine biosynthesis
1. 4-amino-2-methyl-5-phosphomethylpyrimidine synthetase, EC 4.1.99.17
   H2O + NAD + AIR -> 4 H+ + NADH + 2 Formate + 4-Amino-5-phosphomethyl-2-methylpyrimidine  (cytosol)
   Genes: SGB_006__k141_57310_2
2. thiC (gene name), EC 4.1.99.17
   S-Adenosyl-L-methionine + AIR -> 2 H+ + L-Methionine + Formate + 5'-Deoxyadenosine + 4-Amino-5-phosphomethyl-2-methylpyrimidine + CO  (cytosol)
   Genes: SGB_006__k141_57310_2

L-carnitine degradation I
1. Carnitine/butyrobetaine antiporter (periplasm)
   gamma-butyrobetaine [cytosol] + Carnitine [extracellular space] <-> Carnitine [cytosol] + gamma-butyrobetaine [extracellular space]
   Genes: SGB_006__k141_45235_4

D-galactarate degradation I
1. ATP:(R)-glycerate 2-phosphotransferase, EC 2.7.1.165
   ATP + Glycerate -> H+ + ADP + 2-Phospho-D-glycerate  (cytosol)
   Genes: SGB_006__k141_11776_4

D-glucarate degradation I
1. ATP:(R)-glycerate 2-phosphotransferase, EC 2.7.1.165
   ATP + Glycerate -> H+ + ADP + 2-Phospho-D-glycerate  (cytosol)
   Genes: SGB_006__k141_11776_4

glycolate and glyoxylate degradation I
1. ATP:(R)-glycerate 2-phosphotransferase, EC 2.7.1.165
   ATP + Glycerate -> H+ + ADP + 2-Phospho-D-glycerate  (cytosol)
   Genes: SGB_006__k141_11776_4

2-O-alpha-mannosyl-D-glycerate degradation
1. ATP:(R)-glycerate 2-phosphotransferase, EC 2.7.1.165
   ATP + Glycerate -> H+ + ADP + 2-Phospho-D-glycerate  (cytosol)
   Genes: SGB_006__k141_11776_4

creatinine degradation III
1. beta-ketoacyl-ACP synthase (2), EC 2.3.1.180
   H+ + Acetyl-CoA + Malonyl-acyl-carrierprotein- -> CO2 + CoA + Acetoacetyl-ACP  (cytosol)
   Genes: SGB_006__k141_13347_2 or SGB_006__k141_38698_2

malonate degradation I (biotin-independent)
1. malonyl-[acyl-carrier-protein] carboxy-lyase, EC 2.3.1.-, 2.3.1.41, 4.1.1.-
   H+ + Malonyl-acyl-carrierprotein- -> CO2 + Acetyl-ACP  (cytosol)

octaprenyl diphosphate biosynthesis
1. (2E,6E)-farnesyl-diphosphate:isopentenyl-diphosphate farnesyltranstransferase (adding 5 isopentenyl units), EC 2.5.1.90
   5 Isopentenyldiphosphate + Farnesyldiphosphate -> 5 PPi + 5 H+ + Farnesylfarnesylgeraniol  (cytosol)
   Genes: SGB_006__k141_14801_7

all-trans-decaprenyl diphosphate biosynthesis
1. (2E,6E)-farnesyl-diphosphate:isopentenyl-diphosphate farnesyltranstransferase (adding 7 isopentenyl units), EC 2.5.1.91
   7 Isopentenyldiphosphate + Farnesyldiphosphate -> 7 PPi + 7 H+ + all trans Decaprenyl diphosphate  (cytosol)
   Genes: SGB_006__k141_14801_7

L-arginine degradation VII (arginase 3 pathway)
1. rxn11040, EC 1.1.1.44
   NAD + 6-Phospho-D-gluconate -> CO2 + NADH + D-Ribulose5-phosphate  (cytosol)
   Genes: SGB_006__k141_33637_1

L-ornithine degradation I (L-proline biosynthesis)
1. rxn11040, EC 1.1.1.44
   NAD + 6-Phospho-D-gluconate -> CO2 + NADH + D-Ribulose5-phosphate  (cytosol)
   Genes: SGB_006__k141_33637_1

L-proline biosynthesis II (from arginine)
1. rxn11040, EC 1.1.1.44
   NAD + 6-Phospho-D-gluconate -> CO2 + NADH + D-Ribulose5-phosphate  (cytosol)
   Genes: SGB_006__k141_33637_1

L-malate degradation I
1. malolactic enzyme, EC 4.1.1.101
   H+ + L-Malate -> CO2 + L-Lactate  (cytosol)
   Genes: SGB_006__k141_12191_13 or SGB_006__k141_3894_7

dTDP-N-acetylthomosamine biosynthesis
1. dTDP-4-amino-4,6-dideoxy-D-glucose acetyltransferase, EC 4.6.1.12
   Acetyl-CoA + dTDP-4-amino-4,6-dideoxy-D-galactose -> H+ + CoA + dTDP-4-acetamido-4,6-dideoxy-D-galactose  (cytosol)
   Genes: SGB_006__k141_33055_6

pyruvate to cytochrome bd oxidase electron transfer
1. ubiquinol oxidase, EC 7.1.1.7
   4 H+ [cytosol] + O2 [cytosol] + 2 Ubiquinol-8 [cytosol] -> 2 H2O [cytosol] + 4 H+ [extracellular space] + 2 Ubiquinone-8 [cytosol]
   Genes: (SGB_006__k141_33139_5 or SGB_006__k141_6732_1) and SGB_006__k141_33139_6

taurine biosynthesis II
1. (R)-4'-Phosphopantothenate:L-cysteine ligase, EC 6.3.2.5
   ATP + L-Cysteine + 4-phosphopantothenate -> PPi + 2 H+ + AMP + (R)-4'-Phosphopantothenoyl-L-cysteine  (cytosol)
   Genes: SGB_006__k141_7926_9

phenazine-1-carboxylate biosynthesis
1. phenazine-1-carboxylic acid synthesis, step 2, EC 1.1.1.399
   H2O + 2-amino-2-deoxyisochorismic acid -> H+ + Pyruvate + trans-2,3-dihydro-3-hydroxyanthranilic acid  (cytosol)
   Genes: SGB_006__k141_9745_2

validamycin biosynthesis
1. phenazine-1-carboxylic acid synthesis, step 2, EC 1.1.1.399
   H2O + 2-amino-2-deoxyisochorismic acid -> H+ + Pyruvate + trans-2,3-dihydro-3-hydroxyanthranilic acid  (cytosol)
   Genes: SGB_006__k141_9745_2

L-rhamnose degradation III
1. phenazine-1-carboxylic acid synthesis, step 2, EC 1.1.1.399
   H2O + 2-amino-2-deoxyisochorismic acid -> H+ + Pyruvate + trans-2,3-dihydro-3-hydroxyanthranilic acid  (cytosol)
   Genes: SGB_006__k141_9745_2

D-threitol degradation
1. phenazine-1-carboxylic acid synthesis, step 2, EC 1.1.1.399
   H2O + 2-amino-2-deoxyisochorismic acid -> H+ + Pyruvate + trans-2,3-dihydro-3-hydroxyanthranilic acid  (cytosol)
   Genes: SGB_006__k141_9745_2

L-threitol degradation
1. phenazine-1-carboxylic acid synthesis, step 2, EC 1.1.1.399
   H2O + 2-amino-2-deoxyisochorismic acid -> H+ + Pyruvate + trans-2,3-dihydro-3-hydroxyanthranilic acid  (cytosol)
   Genes: SGB_006__k141_9745_2

erythritol degradation II
1. phenazine-1-carboxylic acid synthesis, step 2, EC 1.1.1.399
   H2O + 2-amino-2-deoxyisochorismic acid -> H+ + Pyruvate + trans-2,3-dihydro-3-hydroxyanthranilic acid  (cytosol)
   Genes: SGB_006__k141_9745_2

erythritol degradation I
1. phenazine-1-carboxylic acid synthesis, step 2, EC 1.1.1.399
   H2O + 2-amino-2-deoxyisochorismic acid -> H+ + Pyruvate + trans-2,3-dihydro-3-hydroxyanthranilic acid  (cytosol)
   Genes: SGB_006__k141_9745_2

D-apionate degradation II (RLP decarboxylase)
1. phenazine-1-carboxylic acid synthesis, step 2, EC 1.1.1.399
   H2O + 2-amino-2-deoxyisochorismic acid -> H+ + Pyruvate + trans-2,3-dihydro-3-hydroxyanthranilic acid  (cytosol)
   Genes: SGB_006__k141_9745_2

D-apionate degradation I (xylose isomerase family decarboxylase)
1. phenazine-1-carboxylic acid synthesis, step 2, EC 1.1.1.399
   H2O + 2-amino-2-deoxyisochorismic acid -> H+ + Pyruvate + trans-2,3-dihydro-3-hydroxyanthranilic acid  (cytosol)
   Genes: SGB_006__k141_9745_2

diazepinomicin biosynthesis
1. phenazine-1-carboxylic acid synthesis, step 2, EC 1.1.1.399
   H2O + 2-amino-2-deoxyisochorismic acid -> H+ + Pyruvate + trans-2,3-dihydro-3-hydroxyanthranilic acid  (cytosol)
   Genes: SGB_006__k141_9745_2

dimethylsulfoniopropanoate biosynthesis III (algae and phytoplankton)
1. L-methionine:2-oxo-acid aminotransferase, EC 2.6.1.88
   L-Methionine + 2-Oxo acid <-> H+ + 4-methylthio 2-oxobutyrate + L-Amino acid  (cytosol)
   Genes: SGB_006__k141_36432_2 or SGB_006__k141_54292_2

BAI-PWY
1. BAI3OXO-OXRED-RXN, EC 1.3.1.115
   NAD + 3-dehydrocholoyl-CoA -> H+ + NADH + 3-dehydro-delta4-choloyl-CoA  (cytosol)
   Genes: SGB_006__k141_35110_6
2. 3-oxocholoyl-CoA 4-desaturase, EC 1.3.1.115
   NAD + 3-dehydrochenodeoxycholoyl-CoA <-> H+ + NADH + 7alpha-hydroxy-3-oxochol-4-en-24-oyl-CoA  (cytosol)
   Genes: SGB_006__k141_35110_6

bile acid 7alpha-dehydroxylation
1. BAI3OXO-OXRED-RXN, EC 1.3.1.115
   NAD + 3-dehydrocholoyl-CoA -> H+ + NADH + 3-dehydro-delta4-choloyl-CoA  (cytosol)
   Genes: SGB_006__k141_35110_6
2. 3-oxocholoyl-CoA 4-desaturase, EC 1.3.1.115
   NAD + 3-dehydrochenodeoxycholoyl-CoA <-> H+ + NADH + 7alpha-hydroxy-3-oxochol-4-en-24-oyl-CoA  (cytosol)
   Genes: SGB_006__k141_35110_6

NADH repair (prokaryotes)
1. ADP-dependent NAD(P)H-hydrate dehydratase, EC 4.2.1.136
   ADP + (6S)-6-beta-Hydroxy-1,4,5,6-tetrahydronicotinamide-adenine dinucleotide 2'-phosphate -> Phosphate + 3 H+ + AMP + NADPH  (cytosol)
   Genes: SGB_006__k141_24962_1
2. ADP-dependent NAD(P)H-hydrate dehydratase, EC 4.2.1.136
   ADP + (6S)-6-beta-Hydroxy-1,4,5,6-tetrahydronicotinamide-adenine dinucleotide -> Phosphate + 2 H+ + NADH + AMP  (cytosol)
   Genes: SGB_006__k141_24962_1

NADPH repair (prokaryotes)
1. ADP-dependent NAD(P)H-hydrate dehydratase, EC 4.2.1.136
   ADP + (6S)-6-beta-Hydroxy-1,4,5,6-tetrahydronicotinamide-adenine dinucleotide 2'-phosphate -> Phosphate + 3 H+ + AMP + NADPH  (cytosol)
   Genes: SGB_006__k141_24962_1
2. ADP-dependent NAD(P)H-hydrate dehydratase, EC 4.2.1.136
   ADP + (6S)-6-beta-Hydroxy-1,4,5,6-tetrahydronicotinamide-adenine dinucleotide -> Phosphate + 2 H+ + NADH + AMP  (cytosol)
   Genes: SGB_006__k141_24962_1

acetate formation from acetyl-CoA (succinate)
1. RXN-8807, EC 2.8.3.18
   Acetyl-CoA + Succinate <-> Acetate + Succinyl-CoA  (cytosol)
   Genes: SGB_006__k141_53107_2

dimethyl sulfoxide degradation
1. RXN-9739, EC 1.6.98.-
   H+ + NADH + DMSO -> H2O + NAD + Methyl sulfide  (cytosol)
   Genes: (SGB_006__k141_10889_5 or SGB_006__k141_12104_4) and SGB_006__k141_47671_2

[2Fe-2S] iron-sulfur cluster biosynthesis
1. RXN-9787, EC 2.8.1.7
   L-Cysteine + a [ThiI sulfur-carrier protein]-L-cysteine -> L-Alanine + a ThiI persulfide  (cytosol)
   Genes: SGB_006__k141_1480_2 or SGB_006__k141_44024_5
2. RXN-9788, EC 2.8.1.7
   2 Reducedferredoxin + a ThiI persulfide + Adenylated-ThiS-Proteins -> AMP + 2 Oxidizedferredoxin + a [ThiI sulfur-carrier protein]-L-cysteine + C-terminal Gly-NH-CH(2)-C(O)SH residue  (cytosol)
   Genes: SGB_006__k141_1480_2 or SGB_006__k141_44024_5

bis(guanylyl molybdopterin) cofactor sulfurylation
1. RXN-9787, EC 2.8.1.7
   L-Cysteine + a [ThiI sulfur-carrier protein]-L-cysteine -> L-Alanine + a ThiI persulfide  (cytosol)
   Genes: SGB_006__k141_1480_2 or SGB_006__k141_44024_5
2. RXN-9788, EC 2.8.1.7
   2 Reducedferredoxin + a ThiI persulfide + Adenylated-ThiS-Proteins -> AMP + 2 Oxidizedferredoxin + a [ThiI sulfur-carrier protein]-L-cysteine + C-terminal Gly-NH-CH(2)-C(O)SH residue  (cytosol)
   Genes: SGB_006__k141_1480_2 or SGB_006__k141_44024_5

cytidylyl molybdenum cofactor sulfurylation
1. RXN-9787, EC 2.8.1.7
   L-Cysteine + a [ThiI sulfur-carrier protein]-L-cysteine -> L-Alanine + a ThiI persulfide  (cytosol)
   Genes: SGB_006__k141_1480_2 or SGB_006__k141_44024_5
2. RXN-9788, EC 2.8.1.7
   2 Reducedferredoxin + a ThiI persulfide + Adenylated-ThiS-Proteins -> AMP + 2 Oxidizedferredoxin + a [ThiI sulfur-carrier protein]-L-cysteine + C-terminal Gly-NH-CH(2)-C(O)SH residue  (cytosol)
   Genes: SGB_006__k141_1480_2 or SGB_006__k141_44024_5

L-alanine biosynthesis III
1. RXN-9787, EC 2.8.1.7
   L-Cysteine + a [ThiI sulfur-carrier protein]-L-cysteine -> L-Alanine + a ThiI persulfide  (cytosol)
   Genes: SGB_006__k141_1480_2 or SGB_006__k141_44024_5
2. RXN-9788, EC 2.8.1.7
   2 Reducedferredoxin + a ThiI persulfide + Adenylated-ThiS-Proteins -> AMP + 2 Oxidizedferredoxin + a [ThiI sulfur-carrier protein]-L-cysteine + C-terminal Gly-NH-CH(2)-C(O)SH residue  (cytosol)
   Genes: SGB_006__k141_1480_2 or SGB_006__k141_44024_5

phosphatidylinositol biosynthesis I (bacteria)
1. myo-Inositol Synthesis, EC 3.1.3.25
   H2O + D-glucose-6-phosphate -> Phosphate + L-Inositol  (cytosol)
   Genes: SGB_006__k141_44024_1

di-myo-inositol phosphate biosynthesis
1. myo-Inositol Synthesis, EC 3.1.3.25
   H2O + D-glucose-6-phosphate -> Phosphate + L-Inositol  (cytosol)
   Genes: SGB_006__k141_44024_1

mycothiol biosynthesis
1. myo-Inositol Synthesis, EC 3.1.3.25
   H2O + D-glucose-6-phosphate -> Phosphate + L-Inositol  (cytosol)
   Genes: SGB_006__k141_44024_1

arsenite oxidation I (respiratory)
1. cytochrome c oxidase Complex IV, EC 7.1.1.9
   8 H+ [cytosol] + O2 [cytosol] + 4 Cytochrome c2+ [cytosol] -> 2 H2O [cytosol] + 4 Cytochrome c3+ [cytosol] + 4 H+ [extracellular space]
   Genes: SGB_006__k141_14625_3 and (SGB_006__k141_14625_5 or SGB_006__k141_18496_2 or SGB_006__k141_19924_6) and (SGB_006__k141_14625_6 or SGB_006__k141_19924_5 or SGB_006__k141_29065_1)

arsenite to oxygen electron transfer (via azurin)
1. cytochrome c oxidase Complex IV, EC 7.1.1.9
   8 H+ [cytosol] + O2 [cytosol] + 4 Cytochrome c2+ [cytosol] -> 2 H2O [cytosol] + 4 Cytochrome c3+ [cytosol] + 4 H+ [extracellular space]
   Genes: SGB_006__k141_14625_3 and (SGB_006__k141_14625_5 or SGB_006__k141_18496_2 or SGB_006__k141_19924_6) and (SGB_006__k141_14625_6 or SGB_006__k141_19924_5 or SGB_006__k141_29065_1)

NADPH to cytochrome c oxidase via plastocyanin
1. cytochrome c oxidase Complex IV, EC 7.1.1.9
   8 H+ [cytosol] + O2 [cytosol] + 4 Cytochrome c2+ [cytosol] -> 2 H2O [cytosol] + 4 Cytochrome c3+ [cytosol] + 4 H+ [extracellular space]
   Genes: SGB_006__k141_14625_3 and (SGB_006__k141_14625_5 or SGB_006__k141_18496_2 or SGB_006__k141_19924_6) and (SGB_006__k141_14625_6 or SGB_006__k141_19924_5 or SGB_006__k141_29065_1)

PWY1
1. cytochrome c oxidase Complex IV, EC 7.1.1.9
   8 H+ [cytosol] + O2 [cytosol] + 4 Cytochrome c2+ [cytosol] -> 2 H2O [cytosol] + 4 Cytochrome c3+ [cytosol] + 4 H+ [extracellular space]
   Genes: SGB_006__k141_14625_3 and (SGB_006__k141_14625_5 or SGB_006__k141_18496_2 or SGB_006__k141_19924_6) and (SGB_006__k141_14625_6 or SGB_006__k141_19924_5 or SGB_006__k141_29065_1)

5,6-dimethylbenzimidazole biosynthesis II (anaerobic)
1. 5-hydroxybenzimidazole synthase, EC 4.1.99.23
   NADH + S-Adenosyl-L-methionine + AIR -> Phosphate + H+ + NAD + NH3 + L-Methionine + Formate + 5'-Deoxyadenosine + 5-hydroxybenzimidazole  (cytosol)
   Genes: SGB_006__k141_57310_2

PWY-8095
1. 5-hydroxybenzimidazole synthase, EC 4.1.99.23
   NADH + S-Adenosyl-L-methionine + AIR -> Phosphate + H+ + NAD + NH3 + L-Methionine + Formate + 5'-Deoxyadenosine + 5-hydroxybenzimidazole  (cytosol)
   Genes: SGB_006__k141_57310_2

PWY-8096
1. 5-hydroxybenzimidazole synthase, EC 4.1.99.23
   NADH + S-Adenosyl-L-methionine + AIR -> Phosphate + H+ + NAD + NH3 + L-Methionine + Formate + 5'-Deoxyadenosine + 5-hydroxybenzimidazole  (cytosol)
   Genes: SGB_006__k141_57310_2

PWY-8097
1. 5-hydroxybenzimidazole synthase, EC 4.1.99.23
   NADH + S-Adenosyl-L-methionine + AIR -> Phosphate + H+ + NAD + NH3 + L-Methionine + Formate + 5'-Deoxyadenosine + 5-hydroxybenzimidazole  (cytosol)
   Genes: SGB_006__k141_57310_2

iso-bile acids biosynthesis I
1. 3beta-hydroxycholanate 3-dehydrogenase (NAD+) forming isoLCA, EC 1.1.1.391
   NAD + Isolithocholate <-> H+ + NADH + 3-Oxo-5beta-cholanate  (cytosol)
   Genes: SGB_006__k141_17250_7
2. 3beta-hydroxycholanate 3-dehydrogenase (NAD+) forming isoDCA
   NAD + 3beta,12alpha-dihydroxy-5beta-cholan-24-oate <-> H+ + NADH + (5beta,12alpha)-12-hydroxy-3-oxocholan-24-oate  (cytosol)
   Genes: SGB_006__k141_17250_7

iso-bile acids biosynthesis II
1. 3beta-hydroxycholanate 3-dehydrogenase (NADP+) forming isoLCA
   NADP + Isolithocholate <-> H+ + NADPH + 3-Oxo-5beta-cholanate  (cytosol)
   Genes: SGB_006__k141_17250_7
2. 3beta-hydroxycholanate 3-dehydrogenase (NADP+) forming isoDCA
   NADP + 3beta,12alpha-dihydroxy-5beta-cholan-24-oate <-> H+ + NADPH + (5beta,12alpha)-12-hydroxy-3-oxocholan-24-oate  (cytosol)
   Genes: SGB_006__k141_17250_7

PWY-8431
1. 2-iminopropanoate deaminase, EC 3.5.99.10
   H2O + 2-iminiopropanoate -> Pyruvate + NH3  (cytosol)

D-serine degradation
1. 2-iminopropanoate deaminase, EC 3.5.99.10
   H2O + 2-iminiopropanoate -> Pyruvate + NH3  (cytosol)

L-tryptophan degradation II (via pyruvate)
1. 2-iminopropanoate deaminase, EC 3.5.99.10
   H2O + 2-iminiopropanoate -> Pyruvate + NH3  (cytosol)

NA-TRANSLOCATING-RNF
1. Na(+)-translocating ferredoxin:NAD(+) oxidoreductase complex
   H+ [cytosol] + NAD [cytosol] + 2 Na+ [cytosol] + 2 Reducedferredoxin [cytosol] -> NADH [cytosol] + 2 Na+ [extracellular space] + 2 Oxidizedferredoxin [cytosol]
   Genes: SGB_006__k141_41346_11 and SGB_006__k141_41346_13 and SGB_006__k141_55555_1

(1,4)-beta-D-xylan degradation
1. Extracellular xylooligosaccharide degradation, EC 3.2.1.37
   9 H2O + Xylan-b-1-4-e0 -> 10 Xylose  (extracellular space)
   Genes: SGB_006__k141_2085_12

trehalose biosynthesis V
1. debranching enzyme, glycogen α-1,6-glucanohydrolase, EC 3.2.1.68
   H2O + Glycogen -> Maltose + Amylotriose  (extracellular space)
   Genes: SGB_006__k141_256_3

pyruvate to cytochrome bo oxidase electron transfer
1. ubiquinol oxidase (H+-transporting), EC 7.1.1.3
   5 H+ [cytosol] + O2 [cytosol] + 2 Ubiquinol-8 [cytosol] -> 2 H2O [cytosol] + 5 H+ [extracellular space] + 2 Ubiquinone-8 [cytosol]
   Genes: (SGB_006__k141_19924_5 or SGB_006__k141_29065_1 or SGB_006__k141_33139_5) and SGB_006__k141_33139_6

glycerol-3-phosphate to cytochrome bo oxidase electron transfer
1. ubiquinol oxidase (H+-transporting), EC 7.1.1.3
   5 H+ [cytosol] + O2 [cytosol] + 2 Ubiquinol-8 [cytosol] -> 2 H2O [cytosol] + 5 H+ [extracellular space] + 2 Ubiquinone-8 [cytosol]
   Genes: (SGB_006__k141_19924_5 or SGB_006__k141_29065_1 or SGB_006__k141_33139_5) and SGB_006__k141_33139_6

D-lactate to cytochrome bo oxidase electron transfer
1. ubiquinol oxidase (H+-transporting), EC 7.1.1.3
   5 H+ [cytosol] + O2 [cytosol] + 2 Ubiquinol-8 [cytosol] -> 2 H2O [cytosol] + 5 H+ [extracellular space] + 2 Ubiquinone-8 [cytosol]
   Genes: (SGB_006__k141_19924_5 or SGB_006__k141_29065_1 or SGB_006__k141_33139_5) and SGB_006__k141_33139_6